One subsystem of 89093.5 (emmamglass/ProbioticsAndWomensHealth), a genome-scale metabolic model of Ignavigranum ruoffiae: 7 reactions and 3 genes.
The model file names no subsystems; reactions are grouped by the subsystem or pathway that their identifiers have in BiGG, VMH, KEGG or MetaCyc, so a group may be only a fragment of its pathway.
Identifiers like lgl:AO203_08880 are KEGG genes, often of other species, which seem to stand in for this genome's matching genes.

- trans-4-Carboxymethylenebut-2-en-4-olide + H2O ⇌ Maleylacetate + H+ in the cytosol. 4-carboxymethylenebut-2-en-4-olide lactonohydrolase (EC 3.1.1.45), encoded by lgl:AO203_08880.
- 4-Carboxymethylenebut-2-en-4-olide + H2O ⇌ H+ + Maleylacetate in the cytosol. 4-Carboxymethylenebut-2-en-4-olide lactonohydrolase (EC 3.1.1.45), encoded by lgl:AO203_08880.
- 2,5-Dichloro-carboxymethylenebut-2-en-4-olide + H2O → 2,5-Dichloro-4-oxohex-2-enedioate + H+ in the cytosol. 4-carboxymethylenebut-2-en-4-olide lactonohydrolase (EC 3.1.1.45), encoded by lgl:AO203_08880.
- 2,3,5-Trichlorodienelactone + H2O → 2,3,5-Trichloromaleylacetate + H+ in the cytosol. 2,3,5-trichlorodienelactone lactonohydrolase (EC 3.1.1.45), encoded by lgl:AO203_08880.
- Protoanemonin + H2O ⇌ cis-Acetylacrylate + H+ in the cytosol. Protoanemonin lactonohydrolase (EC 3.1.1.45), encoded by lgl:AO203_08880.
- 2,6-Dichlorohydroquinone + H2O + O2 ⇌ Cl- + 2-Chloromaleylacetate + 2 H+ in the cytosol. 26DICHDIOX-RXN (EC 1.13.11.-), encoded by sjp:SJA_C2-04850.
- H2O + Chloroacetic acid ⇌ H+ + Cl- + Glycolate in the cytosol. Chloroacetic acid halidohydrolase (EC 3.8.1.2, 3.8.1.3), encoded by gha:NCTC10459_01176.

Genes: lgl:AO203_08880, sjp:SJA_C2-04850, gha:NCTC10459_01176

Subsystem: Chlorocyclohexane and chlorobenzene degradation